adenosine ribonucleotides de novo biosynthesis in an organism or community that the file does not name
Subsystem of Core_model_1_0_0_alpha (Subasree514/Flux_Simulations), a genome-scale metabolic model of an organism or community that the file does not name. It holds 5 reactions.

1. ADENYLOSUCCINATE-SYNTHASE-RXN:adenylosuccinate synthetase (ADENYLOSUCCINATE_SYNTHASE_RXN_p), EC 6.3.4.4
   GTP + L-ASPARTATE + IMP → GDP + 2 H+ + Pi + Adenylosuccinate  (plastid)

2. AMPSYN-RXN:Adenylosuccinate lyase (AMPSYN_RXN_p), EC 4.3.2.2
   Adenylosuccinate → Fumarate + AMP  (plastid)

3. ADENYL-KIN-RXN:Adenylate kinase (ADENYL_KIN_RXN_c), EC 2.7.4.3
   ATP + AMP ⇌ 2 ADP  (cytoplasm)

4. ADENYL-KIN-RXN:Adenylate kinase (ADENYL_KIN_RXN_m), EC 2.7.4.3
   AMP + ATP ⇌ 2 ADP  (mitochondrion)

5. ADENYL-KIN-RXN:Adenylate kinase (ADENYL_KIN_RXN_p), EC 2.7.4.3
   ATP + AMP ⇌ 2 ADP  (plastid)